Terpenoid backbone biosynthesis in Clostridium paraputrificum (metagenomic species pangenome msp_0347)
Subsystem of Gut microbiome atlas model msp_0347, a genome-scale metabolic model of Clostridium paraputrificum (metagenomic species pangenome msp_0347). It holds 18 reactions.
The model file names no subsystems; reactions are grouped by the subsystem or pathway that their identifiers have in BiGG, VMH, KEGG or MetaCyc, so a group may be only a fragment of its pathway.

- 2 NAD + CoA + Mevalonic acid <=> 2 NADH + 2 H+ + HMG-CoA in the cytosol. (R)-Mevalonate:NAD+ oxidoreductase (CoA-acetylating) (EC 1.1.1.88), no gene assigned.
- ATP + Mevalonic acid => ADP + 5-phosphomevalonate in the cytosol. ATP:(R)-mevalonate 5-phosphotransferase (EC 2.7.1.36), no gene assigned.
- ATP + 5-phosphomevalonate <=> ADP + 5-diphosphomevalonate in the cytosol. ATP:(R)-5-phosphomevalonate phosphotransferase (EC 2.7.4.2), no gene assigned.
- ATP + 5-diphosphomevalonate => ADP + Phosphate + CO2 + Isopentenyldiphosphate in the cytosol. ATP:(R)-5-diphosphomevalonate carboxy-lyase (dehydrating) (EC 4.1.1.33), no gene assigned.
- Isopentenyldiphosphate <=> DMAPP in the cytosol. Isopentenyl-diphosphate delta3-delta2-isomerase (EC 5.3.3.2), no gene assigned.
- Isopentenyldiphosphate + DMAPP => PPi + Geranyldiphosphate in the cytosol. Dimethylallyl-diphosphate:isopentenyl-diphosphate (EC 2.5.1.1, 2.5.1.10, 2.5.1.29), no gene assigned.
- Isopentenyldiphosphate + Geranyldiphosphate => PPi + Farnesyldiphosphate in the cytosol. Geranyl-diphosphate:isopentenyl-diphosphate geranyltrans-transferase (EC 2.5.1.1, 2.5.1.10, 2.5.1.29), no gene assigned.
- Isopentenyldiphosphate + Farnesyldiphosphate => PPi + Geranylgeranyl diphosphate in the cytosol. trans,trans-Farnesyl-diphosphate:isopentenyl-diphosphate (EC 2.5.1.29), no gene assigned.
- 7 Isopentenyldiphosphate + Farnesyldiphosphate => 7 PPi + all trans Decaprenyl diphosphate in the cytosol. decaprenyl synthase (EC 2.5.1.91), no gene assigned.
- 7 Isopentenyldiphosphate + trans,trans,cis-Geranylgeranyl diphosphate => 7 PPi + Bactoprenyl diphosphate in the cytosol. di-trans,poly-cis-Decaprenyl-diphosphate:isopentenyl-diphosphate (EC 2.5.1.31), no gene assigned.
- NADPH + H+ + 2-trans,6-trans-Farnesal => NADP + 2-trans,6-trans-Farnesol in the cytosol. 2-trans,6-trans-farnesol:NADP+ 1-oxidoreductase (EC 1.1.1.216), no gene assigned.
- CTP + 2-C-methyl-D-erythritol4-phosphate <=> PPi + 4--cytidine5-diphospho-2-C-methyl-D-erythritol in the cytosol. CTP: 2-C-Methyl-D-erythritol 4-phosphate cytidylyltransferase (EC 2.7.7.60), no gene assigned.
- ATP + 4--cytidine5-diphospho-2-C-methyl-D-erythritol <=> ADP + 2-phospho-4--cytidine5-diphospho-2-C-methyl-D-erythritol in the cytosol. ATP: 4-(Cytidine 5'-diphospho)-2-C-methyl-D-erythritol (EC 2.7.1.148), no gene assigned.
- CMP + 2-C-methyl-D-erythritol2-4-cyclodiphosphate => 2-phospho-4--cytidine5-diphospho-2-C-methyl-D-erythritol in the cytosol. 2-Phospho-4-(cytidine 5'-diphospho)-2-C-methyl-D-erythritol (EC 4.6.1.12), no gene assigned.
- NADP + 2-C-methyl-D-erythritol4-phosphate <=> NADPH + H+ + 1-deoxy-D-xylulose5-phosphate in the cytosol. 1-Deoxy-D-xylulose-5-phosphate isomeroreductase (EC 1.1.1.267), no gene assigned.
- 2-C-methyl-D-erythritol2-4-cyclodiphosphate + 2 Reducedferredoxin <=> H2O + 1-Hydroxy-2-methyl-2-butenyl 4-diphosphate + 2 Oxidizedferredoxin in the cytosol. (E)-4-hydroxy-3-methylbut-2-en-1-yl-diphosphate:oxidized ferredoxinoxidoreductase (hydrating) (EC 1.17.7.1), no gene assigned.
- NADPH + H+ + 1-Hydroxy-2-methyl-2-butenyl 4-diphosphate => H2O + NADP + Isopentenyldiphosphate in the cytosol. isopentenyl-diphosphate:NAD(P)+ oxidoreductase (EC 1.17.1.2), no gene assigned.
- NADH + H+ + 1-Hydroxy-2-methyl-2-butenyl 4-diphosphate => H2O + NAD + DMAPP in the cytosol. 1-hydroxy-2-methyl-2-(E)-butenyl 4-diphosphate reductase (dmpp) (EC 1.17.1.2), no gene assigned.